One subsystem of blankName (saracardoso/Metabolic_Models), a genome-scale metabolic model of Homo sapiens: 21 reactions and 39 genes.

reaction | equation | compartment | EC | gene rule | PMID
MAR00001 | chylomicron -> chylomicron remnant + 77243 TAG-chylomicron pool | extracellular | 3.1.1.34, 3.1.1.23 | MGLL or ABHD12 or SDC1 or HSPG2 or ABHD6 or LPL or GPIHBP1 | 3942763, 1279089, 5057882, 8728311, 16200213 Closed in the default model.
MAR00002 | H2O + TAG-chylomicron pool -> 1,2-diacylglycerol-chylomicron pool + fatty acid-chylomicron pool | extracellular | 3.1.1.34 | LPL | - Closed in the default model.
MAR00003 | 1,2-diacylglycerol-chylomicron pool + H2O -> 1-acylglycerol-chylomicron pool + fatty acid-chylomicron pool | extracellular | 3.1.1.3 | PNPLA4 or LIPE or PNPLA3 or LIPG or AADAC or DAGLA or DAGLB or LIPC or CEL or PNLIP or PNPLA2 or LIPF or PNLIPRP1 or PNLIPRP3 or PNLIPRP2 | 11040182, 1379598, 11812220, 15224187 Closed in the default model.
MAR00005 | 1-acylglycerol-chylomicron pool + H2O -> glycerol + fatty acid-chylomicron pool | cytosol | 3.1.1.23 | MGLL or ABHD12 or ABHD6 | 2318975, 15272052, 8526865, 889853, 9341166
MAR00449 | FAD + sn-glycerol-3-phosphate -> DHAP + FADH2 | mitochondria | 1.1.5.3 | GPD2 | 7821823, 8687421, 8163052
MAR00668 | 1,2-diacylglycerol-LD-PI pool + H2O -> 1-acylglycerol-LD-PI pool + H+ + fatty acid pool | cytosol | 3.1.1.3 | PNPLA4 or LIPE or PNPLA3 or LIPG or AADAC or DAGLA or DAGLB or LIPC or CEL or PNLIP or PNPLA2 or LIPF or PNLIPRP1 or PNLIPRP3 or PNLIPRP2 | 11812220, 15224187
MAR00683 | 1-acylglycerol-LD-PI pool + H2O -> glycerol + H+ + fatty acid pool | cytosol | 3.1.1.23 | MGLL or ABHD12 or ABHD6 | 15272052, 8526865, 889853, 9341166
MAR00669 | 1,2-diacylglycerol-LD-PC pool + H2O -> 1-acylglycerol-LD-PC pool + H+ + fatty acid pool | cytosol | 3.1.1.3 | PNPLA4 or LIPE or PNPLA3 or LIPG or AADAC or DAGLA or DAGLB or LIPC or CEL or PNLIP or PNPLA2 or LIPF or PNLIPRP1 or PNLIPRP3 or PNLIPRP2 | 11812220, 15224187
MAR00680 | 1-acylglycerol-LD-PC pool + H2O -> glycerol + H+ + fatty acid pool | cytosol | 3.1.1.23 | MGLL or ABHD12 or ABHD6 | 15272052, 8526865, 889853, 9341166
MAR00670 | 1,2-diacylglycerol-LD-PE pool + H2O -> 1-acylglycerol-LD-PE pool + H+ + fatty acid pool | cytosol | 3.1.1.3 | PNPLA4 or LIPE or PNPLA3 or LIPG or AADAC or DAGLA or DAGLB or LIPC or CEL or PNLIP or PNPLA2 or LIPF or PNLIPRP1 or PNLIPRP3 or PNLIPRP2 | 11812220, 15224187
MAR00681 | 1-acylglycerol-LD-PE pool + H2O -> glycerol + H+ + fatty acid pool | cytosol | 3.1.1.23 | MGLL or ABHD12 or ABHD6 | 15272052, 8526865, 889853, 9341166
MAR00671 | 1,2-diacylglycerol-LD-PS pool + H2O -> 1-acylglycerol-LD-PS pool + H+ + fatty acid pool | cytosol | 3.1.1.3 | PNPLA4 or LIPE or PNPLA3 or LIPG or AADAC or DAGLA or DAGLB or LIPC or CEL or PNLIP or PNPLA2 or LIPF or PNLIPRP1 or PNLIPRP3 or PNLIPRP2 | 11812220, 15224187
MAR00682 | 1-acylglycerol-LD-PS pool + H2O -> glycerol + H+ + fatty acid pool | cytosol | 3.1.1.23 | MGLL or ABHD12 or ABHD6 | 15272052, 8526865, 889853, 9341166
MAR00672 | 1,2-diacylglycerol-LD-SM pool + H2O -> 1-acylglycerol-LD-SM pool + H+ + fatty acid pool | cytosol | 3.1.1.3 | PNPLA4 or LIPE or PNPLA3 or LIPG or AADAC or DAGLA or DAGLB or LIPC or CEL or PNLIP or PNPLA2 or LIPF or PNLIPRP1 or PNLIPRP3 or PNLIPRP2 | 11812220, 15224187
MAR00684 | 1-acylglycerol-LD-SM pool + H2O -> glycerol + H+ + fatty acid pool | cytosol | 3.1.1.23 | MGLL or ABHD12 or ABHD6 | 15272052, 8526865, 889853, 9341166
MAR07588 | DHAP + acyl-CoA pool -> acylglycerone-phosphate + CoA | cytosol | 2.3.1.42 | GNPAT | -
MAR00604 | 1,2-diacylglycerol-LD-TAG pool + ATP -> ADP + H+ + phosphatidate-LD-TAG pool | cytosol | 2.7.1.107 | DGKG or DGKA or DGKD or DGKH or DGKB or DGKQ or DGKZ or DGKE or DGKI or DGKK | - Closed in the default model.
MAR00605 | 1,2-diacylglycerol-LD-TAG pool + acyl-CoA pool -> CoA + TAG-LD pool | cytosol | 2.3.1.20, 2.3.1.22 | DGAT2 or MOGAT3 or MOGAT1 or MOGAT2 or DGAT1 | 9789033 Closed in the default model.
MAR00665 | H2O + TAG-LD pool -> 1,2-diacylglycerol-LD-TAG pool + H+ + fatty acid pool | cytosol | 3.1.1.3 | PNPLA4 or LIPE or PNPLA3 or LIPG or AADAC or DAGLA or DAGLB or LIPC or CEL or PNLIP or PNPLA2 or LIPF or PNLIPRP1 or PNLIPRP3 or PNLIPRP2 | 11812220, 15224187 Closed in the default model.
MAR00667 | 1,2-diacylglycerol-LD-TAG pool + H2O -> 1-acylglycerol-LD-TG1 pool + H+ + fatty acid pool | cytosol | 3.1.1.3 | PNPLA4 or LIPE or PNPLA3 or LIPG or AADAC or DAGLA or DAGLB or LIPC or CEL or PNLIP or PNPLA2 or LIPF or PNLIPRP1 or PNLIPRP3 or PNLIPRP2 | 11812220, 15224187
MAR00679 | 1-acylglycerol-LD-TG1 pool + H2O -> glycerol + H+ + fatty acid pool | cytosol | 3.1.1.23 | MGLL or ABHD12 or ABHD6 | 15272052, 8526865, 889853, 9341166

Genes: MGLL, ABHD12, SDC1, HSPG2, ABHD6, LPL, GPIHBP1, PNPLA4, LIPE, PNPLA3, LIPG, AADAC, DAGLA, DAGLB, LIPC, CEL, PNLIP, PNPLA2, LIPF, PNLIPRP1, PNLIPRP3, PNLIPRP2, GPD2, DGKG, DGKA, DGKD, DGKH, DGKB, DGKQ, DGKZ, DGKE, DGKI, DGKK, DGAT2, MOGAT3, MOGAT1, MOGAT2, DGAT1, GNPAT

Subsystem: Acylglycerides metabolism